One subsystem of Path2Models BMID000000140706, a genome-scale metabolic model of Uncultured methanogenic archaeon RC-I: 1 reaction and 1 gene.
The model assigns no subsystems; reactions are grouped by the KEGG pathway of their KEGG reaction, so a group may be only a fragment of its pathway. Arrows are two-way because the pipeline did not curate directions.

- H(+) + L-dopa zwitterion ⇌ CO(2) + dopamine in the intracellular. 3,4-Dihydroxy-L-phenylalanine carboxy-lyase (EC 4.1.1.25, 4.1.1.28), encoded by mfnA. KEGG R02080.

Subsystem: Betalain biosynthesis